One subsystem of iJN746 (SophiaSantos/DesignOptimizationMicrobialCommunities), a genome-scale metabolic model of Pseudomonas putida KT2440: 11 reactions and 10 genes.

1. GTP cyclohydrolase I, EC 3.5.4.16
   H2O + GTP → H+ + 2-Amino-4-hydroxy-6-(erythro-1,2,3-trihydroxypropyl)dihydropteridine triphosphate + Formate  (cytoplasm)
   Genes: PP_1823 or PP_2512

2. Dihydroneopterin triphosphate pyrophosphatase, EC 3.6.1.67
   2-Amino-4-hydroxy-6-(erythro-1,2,3-trihydroxypropyl)dihydropteridine triphosphate + H2O → Diphosphate + H+ + Dihydroneopterin monophosphate  (cytoplasm)
   Genes: PP_4261 or PP_5139

3. Dihydroneopterin monophosphate dephosphorylase, EC 3.6.1, 3.6.1.-
   Dihydroneopterin monophosphate + H2O → Phosphate + Dihydroneopterin  (cytoplasm)
   Genes: PP_4261 or PP_5139

4. dihydroneopterin aldolase
   Dihydroneopterin → 2-Amino-4-hydroxy-6-hydroxymethyl-7,8-dihydropteridine + H+ + Glycolaldehyde  (cytoplasm)
   Genes: PP_0392

5. dihydropteroate synthase
   2-Amino-4-hydroxy-6-hydroxymethyl-7,8-dihydropteridine + 4-Aminobenzoate → Dihydropteroate + H2O  (cytoplasm)
   Genes: PP_4717

6. dihydrofolate synthase, EC 6.3.2.12, 6.3.2.17
   L-Glutamate + Dihydropteroate + ATP → H+ + 7,8-Dihydrofolate + Phosphate + ADP  (cytoplasm)
   Genes: PP_1997

7. 2-amino-4-hydroxy-6-hydroxymethyldihydropteridine diphosphokinase
   2-Amino-4-hydroxy-6-hydroxymethyl-7,8-dihydropteridine + ATP → AMP + H+ + 2-Amino-4-hydroxy-6-hydroxymethyl-7,8-dihydropteridine diphosphate  (cytoplasm)
   Genes: PP_4698

8. dihydropteroate synthase, EC 2.5.1.15
   4-Aminobenzoate + 2-Amino-4-hydroxy-6-hydroxymethyl-7,8-dihydropteridine diphosphate → Diphosphate + Dihydropteroate  (cytoplasm)
   Genes: PP_4717

9. Glycolaldehyde dehydrogenase, EC 1.2.1.21
   Nicotinamide adenine dinucleotide + H2O + Glycolaldehyde → 2 H+ + Nicotinamide adenine dinucleotide - reduced + Glycolate  (cytoplasm)

10. pabb, EC 2.6.1.85
   Ammonium + chorismate → 4-amino-4-deoxychorismate + H2O  (cytoplasm)
   Genes: PP_2329

11. 4-aminobenzoate synthase, EC 4.1.3.38
   4-amino-4-deoxychorismate → 4-Aminobenzoate + H+ + Pyruvate  (cytoplasm)
   Genes: PP_1917

Genes: PP_1823, PP_2512, PP_0392, PP_4717, PP_2329, PP_1997, PP_4261, PP_5139, PP_4698, PP_1917

Subsystem: Folate Biosynthesis